1719.86 (emmamglass/PATHGENN): Pentose phosphate pathway
Organism: Corynebacterium pseudotuberculosis
17 reactions and 19 genes.
The model file names no subsystems; reactions are grouped by the subsystem or pathway that their identifiers have in BiGG, VMH, KEGG or MetaCyc, so a group may be only a fragment of its pathway.
Identifiers like pvl:AOB99_08105 are KEGG genes, often of other species, which seem to stand in for this genome's matching genes.

reaction | equation | compartment | EC | gene rule | PMID
Ribokinase | ATP + D-Ribose <=> ADP + H+ + ribose-5-phosphate | cytosol | 2.7.1.15 | pvl:AOB99_08105 or pcib:F9282_09580 or cpl:Cp3995_0491 or mbj:KQ51_01759 | -
5-phosphoribose isomerase | ribose-5-phosphate <=> D-Ribulose5-phosphate | cytosol | 5.3.1.6 | cpl:Cp3995_1646 | -
Phosphogluconate Dehydrogenase (Decarboxylating) | 6-Phospho-D-gluconate + NADP <=> NADPH + CO2 + D-Ribulose5-phosphate | cytosol | 1.1.1.351, 1.1.1.44 | cpl:Cp3995_1028 | -
Erythrose-4-Phosphate Epimerase | D-Ribulose5-phosphate <=> D-Xylulose5-phosphate | cytosol | 5.1.3.1 | cpl:Cp3995_1141 | -
Transketolase | D-Xylulose5-phosphate + alpha-D-Ribose 5-phosphate <=> Glyceraldehyde3-phosphate + Sedoheptulose7-phosphate | cytosol | 2.2.1.1 | cpk:CP1002_07605 | -
Transaldolase | Sedoheptulose7-phosphate + Glyceraldehyde3-phosphate <=> D-fructose-6-phosphate + D-Erythrose4-phosphate | cytosol | 2.2.1.2 | cpl:Cp3995_1123 | -
D-Fructose 6-phosphate:D-glyceraldehyde-3-phosphate glycolaldehyde transferase | D-Xylulose5-phosphate + D-Erythrose4-phosphate <=> 6-O-phosphonato-beta-D-fructofuranose + Glyceraldehyde3-phosphate | cytosol | 2.2.1.1 | cpk:CP1002_07605 | -
2-Deoxy-D-Ribose-5-Phosphate Acetaldehyde-Lyase (D-Glyceraldehyde-3-Phosphate-Forming) | deoxyribose-5-phosphate <=> Acetaldehyde + Glyceraldehyde3-phosphate | cytosol | 4.1.2.4 | cpse:CPTA_00693 or cpl:Cp3995_0250 | -
5-phosphoribose pyrophosphorylase | ATP + ribose-5-phosphate <=> AMP + H+ + PRPP | cytosol | 2.7.6.1 | cpl:Cp3995_0716 | -
Deoxyribokinase | deoxyribose-5-phosphate + ADP + H+ <=> Thyminose + ATP | cytosol | 2.7.1.15 | pvl:AOB99_08105 or pcib:F9282_09580 or cpl:Cp3995_0491 or mbj:KQ51_01759 | -
6-phosphoglucose dehydrogenase | NADP + beta-D-Glucose 6-phosphate <=> 6-phospho-D-glucono-1-5-lactone + NADPH + H+ | cytosol | 1.1.1.49 | cpl:Cp3995_1124 | -
6-Phosphogluconolactonase | H2O + 6-phospho-D-glucono-1-5-lactone <=> H+ + 6-Phospho-D-gluconate | cytosol | 3.1.1.31 | cpl:Cp3995_1126 | -
Gluconokinase | GLCN + ATP <=> ADP + H+ + 6-Phospho-D-gluconate | cytosol | 2.7.1.12 | cpl:Cp3995_0140 | -
6-phospho-D-gluconate:NADP+ 2-oxidoreductase | NADP + 6-Phospho-D-gluconate <=> 6-Phospho-2-dehydro-D-gluconate + NADPH + H+ | cytosol | 1.1.1.43 | svc:STVA_44280 | -
6-Phospho-2-dehydro-D-gluconate:NAD+ 2-oxidoreductase | NAD + 6-Phospho-D-gluconate <=> 6-Phospho-2-dehydro-D-gluconate + NADH + H+ | cytosol | 1.1.1.43 | svc:STVA_44280 | -
Phosphoglucomutase | Ribose 1-phosphate <=> alpha-D-Ribose 5-phosphate | cytosol | 5.4.2.2, 5.4.2.7 | cpse:CPTA_00066 or salx:SALLE_v1c03860 | -
ATP:(R)-glycerate 2-phosphotransferase | Glycerate + ATP <=> ADP + H+ + 2-Phospho-D-glycerate | cytosol | 2.7.1.-, 2.7.1.165, 2.7.1.31 | cpl:Cp3995_1378 | -

Genes: cpl:Cp3995_1646, cpl:Cp3995_1123, cpl:Cp3995_1028, cpk:CP1002_07605, pvl:AOB99_08105, pcib:F9282_09580, cpl:Cp3995_0491, mbj:KQ51_01759, cpse:CPTA_00693, cpl:Cp3995_0250, cpl:Cp3995_1124, cpse:CPTA_00066, salx:SALLE_v1c03860, cpl:Cp3995_1141, cpl:Cp3995_1126, cpl:Cp3995_0140, svc:STVA_44280, cpl:Cp3995_1378, cpl:Cp3995_0716